One subsystem of AGORA 1.03 Paracoccus yeei ATCC BAA-599, a genome-scale metabolic model of Paracoccus yeei ATCC BAA-599: 19 reactions and 39 genes.

- ATP + 5-Phospho-alpha-D-ribose 1-diphosphate => Diphosphate + 1-(5-Phosphoribosyl)-ATP in the cytosol. ATP phosphoribosyltransferase (EC 2.4.2.17), encoded by g.242186.CDS.3904 or (unknown gene and g.242186.CDS.3805).
- H2O + 1-(5-Phosphoribosyl)-ATP => H+ + Diphosphate + 1-(5-Phosphoribosyl)-AMP in the cytosol. phosphoribosyl-ATP pyrophosphatase (EC 3.6.1.31), encoded by g.242186.CDS.3535 and g.242186.CDS.1524.
- H2O + 1-(5-Phosphoribosyl)-AMP => 1-(5-Phosphoribosyl)-5-[(5-phosphoribosylamino)methylideneamino]imidazole-4-carboxamide in the cytosol. phosphoribosyl-AMP cyclohydrolase (EC 3.5.4.19), encoded by g.242186.CDS.3535 and g.242186.CDS.1524.
- 1-(5-Phosphoribosyl)-5-[(5-phosphoribosylamino)methylideneamino]imidazole-4-carboxamide <=> 5-[(5-phospho-1-deoxyribulos-1-ylamino)methylideneamino]-1-(5-phosphoribosyl)imidazole-4-carboxamide in the cytosol. 1-(5-phosphoribosyl)-5-[(5-phosphoribosylamino)methylideneamino)imidazole-4-carboxamide isomerase (EC 5.3.1.16), encoded by g.242186.CDS.3209.
- L-glutamine + 5-[(5-phospho-1-deoxyribulos-1-ylamino)methylideneamino]-1-(5-phosphoribosyl)imidazole-4-carboxamide => 5-Amino-1-(5-Phospho-D-ribosyl)imidazole-4-carboxamide + D-erythro-1-(Imidazol-4-yl)glycerol 3-phosphate + L-glutamate(1-) + H+ in the cytosol. Imidazole-glycerol-3-phosphate synthase (EC 2.4.2.-, 4.1.3.-, 4.3.2.), encoded by g.242186.CDS.3159 and g.242186.CDS.3190.
- D-erythro-1-(Imidazol-4-yl)glycerol 3-phosphate => H2O + 3-(Imidazol-4-yl)-2-oxopropyl phosphate in the cytosol. imidazoleglycerol-phosphate dehydratase (EC 4.2.1.19), encoded by g.242186.CDS.3502.
- 2-Oxoglutarate + L-Histidinol phosphate <=> L-glutamate(1-) + 3-(Imidazol-4-yl)-2-oxopropyl phosphate in the cytosol. Histidinol-phosphate aminotransferase (EC 2.6.1.9), encoded by (g.242186.CDS.1550 or g.242186.CDS.4107) and g.242186.CDS.2239.
- H2O + N-Formyl-L-glutamate <=> Formate + L-glutamate(1-) in the cytosol. Nforglu[c] amidohydrolase (EC 3.5.1.68), encoded by g.242186.CDS.1438 or g.242186.CDS.2222 or g.242186.CDS.2903 or g.242186.CDS.4072.
- H2O + L-Histidinol phosphate => L-Histidinol + phosphate in the cytosol. histidinol-phosphatase (EC 3.1.3.15), encoded by g.242186.CDS.3975 or g.242186.CDS.1644.
- H2O + L-Histidinol + 2 NAD+ => 3 H+ + L-histidine + 2 NADH in the cytosol. histidinol dehydrogenase (EC 1.1.1.23), encoded by g.242186.CDS.4098.
- L-histidine => Ammonium + Urocanate in the cytosol. Histidase, encoded by g.242186.CDS.4172 or g.242186.CDS.1966.
- H2O + Urocanate => 4-Imidazolone-5-propanoate in the cytosol. Urocanase (EC 4.2.1.49), encoded by g.242186.CDS.2203 or g.242186.CDS.4106.
- 4-Imidazolone-5-propanoate + H2O => N-Formimidoyl-L-glutamate + H+ in the cytosol. Imidazolonepropionase (EC 3.5.2, 3.5.2.7), encoded by (g.242186.CDS.2483 or g.242186.CDS.4135) or g.242186.CDS.3998.
- N-Formimidoyl-L-glutamate + H2O + H+ => Formamide + L-glutamate(1-) in the cytosol. formimidoylglutamase (EC 3.5.3.8), encoded by g.242186.CDS.1927.
- N-Formimidoyl-L-glutamate + H2O + H+ <=> N-Formyl-L-glutamate + Ammonium in the cytosol. N-Formimino-L-glutamate iminohydrolase, encoded by g.242186.CDS.4088 or g.242186.CDS.2872.
- L-Histidinol + NAD+ <=> H+ + L-Histidinal + NADH in the cytosol. L-histidinol:NAD+ oxidoreductase, encoded by g.242186.CDS.4098 or g.242186.CDS.4098.
- H2O + L-Histidinal + NAD+ => 2 H+ + L-histidine + NADH in the cytosol. L-histidinal:NAD+ oxidoreductase, encoded by g.242186.CDS.4098 or g.242186.CDS.4098.
- H2O + imidazole-4-acetaldehyde + NAD+ => 2 H+ + imidazol-4-ylacetate + NADH in the cytosol. Imidazole Acetaldeyde Dehydrogenase (EC 1.2.1.3), encoded by g.242186.CDS.4184 or g.242186.CDS.4110 or g.242186.CDS.3435 or g.242186.CDS.3801 or g.242186.CDS.3634 or g.242186.CDS.3506 or g.242186.CDS.4062 or g.242186.CDS.2600 or g.242186.CDS.2138 or g.242186.CDS.839.
- H2O + Indole-3-acetamide => indole-3-acetate + Ammonium in the cytosol. iad[c] amidohydrolase, encoded by g.242186.CDS.2047.

Genes: g.242186.CDS.3904, g.242186.CDS.3805, g.242186.CDS.1927, g.242186.CDS.4172, g.242186.CDS.1966, g.242186.CDS.4098, g.242186.CDS.3975, g.242186.CDS.1644, g.242186.CDS.1550, g.242186.CDS.4107, g.242186.CDS.2239, g.242186.CDS.3159, g.242186.CDS.3190, g.242186.CDS.3502, g.242186.CDS.4184, g.242186.CDS.4110, g.242186.CDS.3435, g.242186.CDS.3801, g.242186.CDS.3634, g.242186.CDS.3506, g.242186.CDS.4062, g.242186.CDS.2600, g.242186.CDS.2138, g.242186.CDS.839, g.242186.CDS.2047, g.242186.CDS.2483, g.242186.CDS.4135, g.242186.CDS.3998, g.242186.CDS.4088, g.242186.CDS.2872, g.242186.CDS.1438, g.242186.CDS.2222, g.242186.CDS.2903, g.242186.CDS.4072, g.242186.CDS.3535, g.242186.CDS.1524, g.242186.CDS.3209, g.242186.CDS.2203, g.242186.CDS.4106

Subsystem: Histidine metabolism